SRR9222096.asm1 (Gibbons-Lab/2021_microbiome_course_data): Inorganic Ion Transport and Metabolism
Organism: an organism or community that the file does not name
50 reactions and 57 genes.
The model file names no subsystems; reactions are grouped by the subsystem or pathway that their identifiers have in BiGG, VMH, KEGG or MetaCyc, so a group may be only a fragment of its pathway.

- Calcium [cytosol] + Sodium [periplasm] <=> Calcium [periplasm] + Sodium [cytosol]. Calcium / sodium antiporter (1:1), encoded by k141_470_13.
- ATP [cytosol] + Copper [cytosol] + H2O [cytosol] => ADP [cytosol] + Copper [periplasm] + H+ [cytosol] + Phosphate [cytosol]. Copper (Cu+2) ABC transporter (periplasm) (EC 3.6.3.4), encoded by k141_189_27 or k141_65_205.
- ATP [cytosol] + Fe(III)dicitrate [periplasm] + H2O [cytosol] => ADP [cytosol] + 2 Citrate [cytosol] + Iron (Fe3+) [cytosol] + H+ [cytosol] + Phosphate [cytosol]. Iron transport from ferric-dicitrate via ABC system (periplasm), encoded by k141_73_41 or (k141_245_1 and k141_73_41) or (k141_275_7 and k141_65_97) or (k141_245_1 and k141_275_7 and k141_73_41) or (k141_275_7 and k141_73_40 and k141_73_41).
- ATP [cytosol] + Fe-enterobactin [periplasm] + H2O [cytosol] => ADP [cytosol] + Fe-enterobactin [cytosol] + H+ [cytosol] + Phosphate [cytosol]. Fe-enterobactin transport via ABC system (periplasm) (EC 3.6.3.34), encoded by (k141_275_7 and k141_73_41) or (k141_275_7 and k141_65_97 and k141_65_98) or (k141_275_7 and k141_65_97 and k141_73_40) or (k141_275_7 and k141_73_40 and k141_73_41).
- Flavin adenine dinucleotide reduced + 2 Fe-enterobactin => 2 Enterochelin + Flavin adenine dinucleotide oxidized + 2 Fe2+ + 2 H+ in the cytosol. Fe-enterobactin reduction (Fe(III)-unloading), no gene assigned.
- Fe2+ [cytosol] + H+ [periplasm] => Fe2+ [periplasm] + H+ [cytosol]. Iron (Fe+2) transport out via proton antiport (periplasm), encoded by k141_54_15.
- ATP [cytosol] + Fe2+ [periplasm] + H2O [cytosol] => ADP [cytosol] + Fe2+ [cytosol] + H+ [cytosol] + Phosphate [cytosol]. Iron (II) transport via ABC system (periplasm), encoded by k141_421_114 or k141_50_121.
- 4 Fe2+ + 4 H+ + O2 => 4 Iron (Fe3+) + 2 H2O in the cytosol. Ferroxidase (EC 1.16.3.1), encoded by k141_160_1 or k141_32_62.
- Fe2+ [periplasm] + H+ [periplasm] => Fe2+ [cytosol] + H+ [cytosol]. Iron (II) transport in via proton symport (periplasm), encoded by k141_451_29.
- 4 Fe2+ + 4 H+ + O2 => 4 Iron (Fe3+) + 2 H2O in the periplasm. Ferroxidase (EC 1.16.3.1), no gene assigned.
- ATP [cytosol] + Iron (Fe3+) [periplasm] + H2O [cytosol] => ADP [cytosol] + Iron (Fe3+) [cytosol] + H+ [cytosol] + Phosphate [cytosol]. Iron (III) transport via ABC system (periplasm to cytoplasm) (EC 3.6.3.30), encoded by k141_451_12 or (k141_413_62 and k141_451_12).
- Enterochelin [periplasm] + H+ [periplasm] => Enterochelin [extracellular space] + H+ [cytosol]. Enterochelin transport (secretion periplasm), no gene assigned.
- Hydrogen sulfide + 2 O2 => 2 H+ + Sulfate in the cytosol. Hydrogen sulfide oxidation, spontaneous (no gene).
- ATP [cytosol] + H2O [cytosol] + Mercury charged 2 [cytosol] => ADP [cytosol] + H+ [cytosol] + Mercury charged 2 [periplasm] + Phosphate [cytosol]. Mercury (Hg+2) ABC transporter (periplasm), encoded by k141_189_27.
- H+ [periplasm] + Mercury charged 2 [cytosol] => H+ [cytosol] + Mercury charged 2 [periplasm]. Mercury (Hg+2) transport out via proton antiport (periplasm), encoded by k141_54_15.
- Magnesium [periplasm] => Magnesium [cytosol]. Magnesium (+2) transport in via diffusion, encoded by k141_411_71.
- ATP [cytosol] + H2O [cytosol] + Magnesium [periplasm] => ADP [cytosol] + H+ [cytosol] + Magnesium [cytosol] + Phosphate [cytosol]. Magnesium (Mg+2) ABC transporter (ubtake, periplasm) (EC 3.6.3.2), encoded by k141_469_64 or (k141_32_43 and k141_411_71).
- 2 H+ [periplasm] + Sodium [cytosol] => 2 H+ [cytosol] + Sodium [periplasm]. Sodium proton antiporter (H:NA is 2) (periplasm), encoded by k141_65_190.
- H+ [periplasm] + Sodium [cytosol] => H+ [cytosol] + Sodium [periplasm]. Sodium transport out via proton antiport (cytoplasm to periplasm), encoded by k141_100_21 or k141_173_11 or k141_479_10 or k141_75_66.
- Ammonium [periplasm] <=> Ammonium [cytosol]. Ammonia reversible transport (periplasm), spontaneous (no gene).
- O2 [periplasm] <=> O2 [cytosol]. O2 transport via diffusion (periplasm), spontaneous (no gene).
- Phosphate [cytosol] => Phosphate [periplasm]. Phosphate export via facillated diffusion (periplasm), encoded by k141_50_113.
- ATP [cytosol] + H2O [cytosol] + Phosphate [periplasm] => ADP [cytosol] + H+ [cytosol] + 2 Phosphate [cytosol]. Phosphate transport via ABC system (uptake, periplasm) (EC 3.6.3.27), encoded by (k141_413_83 and k141_413_84 and k141_413_85) or (k141_413_83 and k141_413_84 and k141_413_85 and k141_78_6).
- ATP [cytosol] + H2O [cytosol] + Salmochelin-S4-Fe-III [periplasm] => ADP [cytosol] + H+ [cytosol] + Phosphate [cytosol] + Salmochelin-S4-Fe-III [cytosol]. Salmochelin S4 Fe III transport via ABC system periplasm, encoded by (k141_275_7 and k141_73_41) or (k141_275_7 and k141_65_97 and k141_65_98) or (k141_275_7 and k141_73_40 and k141_73_41).
- Flavin adenine dinucleotide reduced + 2 Salmochelin-S4-Fe-III => Flavin adenine dinucleotide oxidized + 2 Fe2+ + 4 H+ + 2 Salmochelin-S4 in the cytosol. Salmochelin S4 Fe III reduction Fe III unloading, no gene assigned.
- H+ [periplasm] + Salmochelin-S4 [periplasm] => H+ [cytosol] + Salmochelin-S4 [extracellular space]. Salmochelin S4 transport secretion periplasm, no gene assigned.
- Selenite [extracellular space] <=> Selenite [cytosol]. Selenite transport via diffusion, cytosol, no gene assigned.
- 2 H+ [periplasm] + Selenate [periplasm] => 2 H+ [cytosol] + Selenate [cytosol]. Selenate transport via proton symport (periplasm), encoded by k141_543_14.
- H+ [periplasm] + Sulfate [periplasm] => H+ [cytosol] + Sulfate [cytosol]. Sulfate transport in via proton symport (periplasm to cytoplasm), encoded by k141_484_152.
- ATP [cytosol] + H2O [cytosol] + Sulfate [periplasm] => ADP [cytosol] + H+ [cytosol] + Phosphate [cytosol] + Sulfate [cytosol]. Sulfate transport via ABC system (periplasm) (EC 3.6.3.25), encoded by k141_425_1 or k141_479_4 or k141_543_14 or (k141_413_83 and k141_479_69) or (k141_479_70 and k141_543_14).
- ATP [cytosol] + H2O [cytosol] + Thiosulfate [periplasm] => ADP [cytosol] + H+ [cytosol] + Phosphate [cytosol] + Thiosulfate [cytosol]. Thiosulfate transport via ABC system (periplasm) (EC 3.6.3.25), encoded by k141_479_4 or k141_543_14 or (k141_479_70 and k141_543_14).
- ATP [cytosol] + Cadmium [cytosol] + H2O [cytosol] => ADP [cytosol] + Cadmium [periplasm] + H+ [cytosol] + Phosphate [cytosol]. Cadmium (Cd+2) ABC transporter (periplasm) (EC 3.6.3.3, 3.6.3.46), encoded by k141_189_27.
- Cadmium [periplasm] => Cadmium [cytosol]. Cadmium (+2) transport in via permease (no H+), no gene assigned.
- Cadmium [cytosol] + H+ [periplasm] => Cadmium [periplasm] + H+ [cytosol]. Cadmium (Cd+2) transport out via proton antiport (periplasm), encoded by k141_54_15.
- 2 Chloride [cytosol] + H+ [periplasm] => 2 Chloride [periplasm] + H+ [cytosol]. Chloride transport out via proton antiport (2:1) (periplasm), encoded by k141_100_41 or k141_100_82.
- Chloride [periplasm] => Chloride [cytosol]. Chloride ion transport in via diffusion (periplasm), encoded by k141_100_41.
- ATP [cytosol] + Co2+ [cytosol] + H2O [cytosol] => ADP [cytosol] + Co2+ [periplasm] + H+ [cytosol] + Phosphate [cytosol]. Cobalt (Co+2) ABC transporter (periplasm), encoded by k141_189_27 or (k141_421_129 and k141_421_32).
- ATP [cytosol] + Co2+ [periplasm] + H2O [cytosol] => ADP [cytosol] + Co2+ [cytosol] + H+ [cytosol] + Phosphate [cytosol]. Cobalt II transport via ABC system periplasm I, encoded by k141_65_15 or (k141_421_129 and k141_421_32).
- Co2+ [cytosol] + H+ [periplasm] => Co2+ [periplasm] + H+ [cytosol]. Cobalt (Co+2) transport out via proton antiport (periplasm), encoded by k141_54_15.
- ATP [cytosol] + H2O [cytosol] + Potassium [periplasm] => ADP [cytosol] + H+ [cytosol] + Potassium [cytosol] + Phosphate [cytosol]. Potassium ABC transporter (periplasm) (EC 3.6.3.10, 3.6.3.12), encoded by (k141_173_17 and k141_173_18) or (k141_173_17 and k141_173_18 and k141_173_19) or (k141_173_17 and k141_173_18 and k141_173_19 and k141_173_21).
- H+ [periplasm] + Potassium [cytosol] => H+ [cytosol] + Potassium [periplasm]. Potassium transport out via proton antiport (periplasm), encoded by k141_145_15 or k141_385_21 or k141_385_68 or k141_543_87.
- H+ [periplasm] + Potassium [periplasm] => H+ [cytosol] + Potassium [cytosol]. Potassium transport in via proton symport (periplasm), encoded by k141_177_115 or k141_75_10.
- H+ [periplasm] + Manganese [cytosol] => H+ [cytosol] + Manganese [periplasm]. Manganese (Mn+2) transport out via proton antiport (periplasm), encoded by k141_54_15.
- ATP [cytosol] + H2O [cytosol] + Manganese [periplasm] => ADP [cytosol] + H+ [cytosol] + Manganese [cytosol] + Phosphate [cytosol]. Manganese Mn2 transport via ABC system periplasm (EC 3.6.3.35), encoded by k141_449_1 or k141_50_121 or (k141_377_3 and k141_50_121).
- ATP [cytosol] + H2O [cytosol] + Nickel [cytosol] => ADP [cytosol] + H+ [cytosol] + Nickel [periplasm] + Phosphate [cytosol]. Nickle (Ni+2) ABC transporter (periplasm) (EC 3.6.3.24), encoded by k141_189_27 or k141_425_1.
- ATP [cytosol] + H2O [cytosol] + Nickel [periplasm] => ADP [cytosol] + H+ [cytosol] + Nickel [cytosol] + Phosphate [cytosol]. Nickel transport via ABC system (uptake, periplasm) (EC 3.6.3.24), encoded by k141_363_49 or k141_377_3 or k141_425_1 or (k141_421_129 and k141_421_32).
- H+ [periplasm] + Nickel [cytosol] => H+ [cytosol] + Nickel [periplasm]. Nickle (Ni+2) transport out via proton antiport (periplasm), encoded by k141_54_15.
- ATP [cytosol] + H2O [cytosol] + Zinc [cytosol] => ADP [cytosol] + H+ [cytosol] + Phosphate [cytosol] + Zinc [periplasm]. Zinc (Zn+2) ABC transporter, efflux (periplasm) (EC 3.6.3.5), encoded by k141_189_27.
- ATP [cytosol] + H2O [cytosol] + Zinc [periplasm] => ADP [cytosol] + H+ [cytosol] + Phosphate [cytosol] + Zinc [cytosol]. Zinc (Zn+2) transport via ABC system (periplasm) (EC 3.6.3.5), encoded by k141_189_10 or k141_377_3 or (k141_145_45 and k141_50_121) or (k141_377_3 and k141_50_121) or (k141_449_1 and k141_50_121) or (k141_50_121 and k141_526_55).
- H+ [periplasm] + Zinc [cytosol] => H+ [cytosol] + Zinc [periplasm]. Zinc (Zn+2) transport out via proton antiport (periplasm), encoded by k141_54_15.